Lactobacillus reuteri strain KLR4001 (Tjmoutinho/Lactobacillus): Pentose and glucuronate interconversions
Organism: Limosilactobacillus reuteri
10 reactions and 15 genes.
The model file names no subsystems; reactions are grouped by the subsystem or pathway that their identifiers have in BiGG, VMH, KEGG or MetaCyc, so a group may be only a fragment of its pathway.

1. ATP:D-ribulose 5-phosphotransferase (rxn01114_c), EC 2.7.1.16, 2.7.1.47
   ATP + D-Ribulose <-> ADP + H+ + D-Ribulose5-phosphate  (cytosol)
   Genes: 1598_._303_._peg_._783 or 1598_._303_._peg_._1763

2. D-xylose aldose-ketose-isomerase (rxn01044_c), EC 5.3.1.5
   Xylose <-> D-Lyxulose  (cytosol)
   Genes: 1598_._303_._peg_._2216

3. ATP:D-xylulose 5-phosphotransferase (rxn01199_c), EC 2.7.1.17
   ATP + D-Lyxulose <-> ADP + H+ + D-Xylulose5-phosphate  (cytosol)
   Genes: 1598_._303_._peg_._691

4. L-ribulose-5-phosphate 4-epimerase (rxn04082_c), EC 5.1.3.4
   L-ribulose-5-phosphate <-> D-Xylulose5-phosphate  (cytosol)
   Genes: 1598_._303_._peg_._782

5. UTP:alpha-D-glucose-1-phosphate uridylyltransferase (rxn00213_c), EC 2.7.7.9
   UTP + Glucose-1-phosphate <-> PPi + UDP-glucose  (cytosol)
   Genes: 1598_._303_._peg_._1299

6. L-Arabitol:NADP+ 1-oxidoreductase (rxn01291_c), EC 1.1.1.21
   NADP + L-Lyxitol <-> NADPH + H+ + L-Arabinose  (cytosol)
   Genes: 1598_._303_._peg_._1701 or 1598_._303_._peg_._211 or 1598_._303_._peg_._779 or 1598_._303_._peg_._815

7. L-Arabinose aldose-ketose-isomerase (rxn01292_c), EC 5.3.1.4
   L-Arabinose <-> L-Ribulose  (cytosol)
   Genes: 1598_._303_._peg_._781 or (1598_._303_._peg_._1802 or 1598_._303_._peg_._1803)

8. ATP:L-ribulose 5-phosphotransferase (rxn01763_c), EC 2.7.1.16
   ATP + L-Ribulose <-> ADP + H+ + L-ribulose-5-phosphate  (cytosol)
   Genes: 1598_._303_._peg_._783

9. L-ribulose-5-phosphate 3-epimerase (rxn02321_c), EC 5.-.-.-, 5.1.3.1, 5.1.3.22
   L-ribulose-5-phosphate <-> L-Xylulose 5-phosphate  (cytosol)
   Genes: 1598_._303_._peg_._1822

10. L-xylulose 1-phosphate glycolaldehyde-lyase (glycerone-phosphate-forming) (rxn01308_c), EC 4.1.2.19
   L-Xylulose 1-phosphate <-> Glycerone-phosphate + Glycolaldehyde  (cytosol)
   Genes: 1598_._303_._peg_._1145

Genes: 1598_._303_._peg_._691, 1598_._303_._peg_._782, 1598_._303_._peg_._783, 1598_._303_._peg_._1763, 1598_._303_._peg_._781, 1598_._303_._peg_._1802, 1598_._303_._peg_._1803, 1598_._303_._peg_._2216, 1598_._303_._peg_._1299, 1598_._303_._peg_._1822, 1598_._303_._peg_._1701, 1598_._303_._peg_._211, 1598_._303_._peg_._779, 1598_._303_._peg_._815, 1598_._303_._peg_._1145